A KEGG organism pathway
Organism: Salmonella enterica subsp. enterica serovar Typhimurium T000240 (Prokaryotes > Bacteria > Enterobacteria > Salmonella)
Projected from a reference pathway through KEGG orthologs, so not all of it need apply to this organism.

Reaction sequence 1:
(1) beta-D-Glucose 6-phosphate => D-Glucono-1,5-lactone 6-phosphate. beta-D-Glucose 6-phosphate + NADP+ <=> D-Glucono-1,5-lactone 6-phosphate + NADPH + H+ (R02736, EC 1.1.1.363, 1.1.1.49). Catalysed by glucose-6-phosphate 1-dehydrogenase: STMDT12_C19110. Alternatively: beta-D-Glucose 6-phosphate + NAD+ <=> D-Glucono-1,5-lactone 6-phosphate + NADH + H+ (R10907, EC 1.1.1.363). Catalysed by glucose-6-phosphate 1-dehydrogenase: STMDT12_C19110.
(2) D-Glucono-1,5-lactone 6-phosphate => 6-Phospho-D-gluconate. D-Glucono-1,5-lactone 6-phosphate + H2O <=> 6-Phospho-D-gluconate (R02035, EC 3.1.1.31). Catalysed by 6-phosphogluconolactonase: STMDT12_C08380.
(3) 6-Phospho-D-gluconate => D-Ribulose 5-phosphate. 6-Phospho-D-gluconate + NADP+ <=> D-Ribulose 5-phosphate + CO2 + NADPH + H+ (R01528, EC 1.1.1.44). Catalysed by 6-phosphogluconate dehydrogenase: STMDT12_C21030. Alternatively: 6-Phospho-D-gluconate + NAD+ <=> D-Ribulose 5-phosphate + CO2 + NADH + H+ (R10221, EC 1.1.1.343). Catalysed by 6-phosphogluconate dehydrogenase: STMDT12_C21030.
(4) D-Ribulose 5-phosphate <=> D-Xylulose 5-phosphate (R01529, EC 5.1.3.1). Catalysed by ribulose-phosphate 3-epimerase: STMDT12_C35380, STMDT12_C42270.
(5) From the product of step 3: D-Ribulose 5-phosphate <=> D-Ribose 5-phosphate. D-Ribose 5-phosphate <=> D-Ribulose 5-phosphate (R01056, EC 5.3.1.6). Catalysed by ribose 5-phosphate isomerase A: STMDT12_C31160.
(6) D-Ribose 5-phosphate + D-Xylulose 5-phosphate <=> Sedoheptulose 7-phosphate + D-Glyceraldehyde 3-phosphate. Sedoheptulose 7-phosphate + D-Glyceraldehyde 3-phosphate <=> D-Ribose 5-phosphate + D-Xylulose 5-phosphate (R01641, EC 2.2.1.1). Catalysed by transketolase: STMDT12_C23610, STMDT12_C23620, STMDT12_C24930, STMDT12_C31290.
(7) Sedoheptulose 7-phosphate + D-Glyceraldehyde 3-phosphate <=> D-Erythrose 4-phosphate + D-Fructose 6-phosphate (R08575, EC 2.2.1.2). Catalysed by transaldolase: STMDT12_C00060, STMDT12_C24920.
(8) D-Erythrose 4-phosphate + D-Xylulose 5-phosphate <=> D-Fructose 6-phosphate + D-Glyceraldehyde 3-phosphate. D-Fructose 6-phosphate + D-Glyceraldehyde 3-phosphate <=> D-Erythrose 4-phosphate + D-Xylulose 5-phosphate (R01067, EC 2.2.1.1). Catalysed by transketolase: STMDT12_C23610, STMDT12_C23620, STMDT12_C24930, STMDT12_C31290.
(9) D-Fructose 6-phosphate <=> alpha-D-Glucose 6-phosphate. alpha-D-Glucose 6-phosphate <=> D-Fructose 6-phosphate (R13199, EC 5.3.1.9). Catalysed by glucose-6-phosphate isomerase: pgi (STMDT12_C43560); glucose-6-phosphate isomerase, archaeal: STMDT12_C28090.
(10) alpha-D-Glucose 6-phosphate <=> beta-D-Glucose 6-phosphate (R02739, EC 5.3.1.9). Catalysed by glucose-6-phosphate isomerase: pgi; glucose-6-phosphate isomerase, archaeal: STMDT12_C28090.

Reaction sequence 2:
(1) alpha-D-Glucose => alpha-D-Glucose 6-phosphate. ATP + alpha-D-Glucose <=> ADP + alpha-D-Glucose 6-phosphate (R01786, EC 2.7.1.2). Catalysed by glucokinase: glk (STMDT12_C24260).
(2) alpha-D-Glucose 6-phosphate <=> D-Fructose 6-phosphate. Reaction R13199 (pgi, STMDT12_C28090), as in step 9 of reaction sequence 1.
(3) D-Fructose 6-phosphate => D-Fructose 1,6-bisphosphate. ATP + D-Fructose 6-phosphate <=> ADP + D-Fructose 1,6-bisphosphate (R00756, EC 2.7.1.11). Catalysed by 6-phosphofructokinase 1: STMDT12_C42090; 6-phosphofructokinase 2: STMDT12_C13430.
(4) D-Fructose 1,6-bisphosphate <=> Glycerone phosphate + D-Glyceraldehyde 3-phosphate (R01068, EC 4.1.2.13). Catalysed by fructose-bisphosphate aldolase, class II: STMDT12_C31210; fructose-bisphosphate aldolase, class I: STMDT12_C21620.
(5) Glycerone phosphate <=> D-Glyceraldehyde 3-phosphate. D-Glyceraldehyde 3-phosphate <=> Glycerone phosphate (R01015, EC 5.3.1.1). Catalysed by triosephosphate isomerase (TIM): tpiA (STMDT12_C42280).
(6) D-Glyceraldehyde 3-phosphate <=> 3-Phospho-D-glyceroyl phosphate. D-Glyceraldehyde 3-phosphate + Orthophosphate + NAD+ <=> 3-Phospho-D-glyceroyl phosphate + NADH + H+ (R01061, EC 1.2.1.12). Catalysed by glyceraldehyde 3-phosphate dehydrogenase (phosphorylating): STMDT12_C13070.
(7) 3-Phospho-D-glyceroyl phosphate <=> 3-Phospho-D-glycerate. ATP + 3-Phospho-D-glycerate <=> ADP + 3-Phospho-D-glyceroyl phosphate (R01512, EC 2.7.2.3). Catalysed by phosphoglycerate kinase: pgk (STMDT12_C31220).
(8) 3-Phospho-D-glycerate <=> 2-Phospho-D-glycerate. 2-Phospho-D-glycerate <=> 3-Phospho-D-glycerate (R01518, EC 5.4.2.11, 5.4.2.12). Catalysed by 2,3-bisphosphoglycerate-dependent phosphoglycerate mutase: gpmA (STMDT12_C08250); 2,3-bisphosphoglycerate-independent phosphoglycerate mutase: STMDT12_C37610; 2,3-bisphosphoglycerate-dependent phosphoglycerate mutase: STMDT12_C47100.
(9) 2-Phospho-D-glycerate <=> Phosphoenolpyruvate. 2-Phospho-D-glycerate <=> Phosphoenolpyruvate + H2O (R00658, EC 4.2.1.11). Catalysed by enolase 1/2/3: eno (STMDT12_C30040).
(10) Phosphoenolpyruvate => Pyruvate. ATP + Pyruvate <=> ADP + Phosphoenolpyruvate (R00200, EC 2.7.1.40). Catalysed by pyruvate kinase: STMDT12_C13940, STMDT12_C19130.

Reaction sequence 3:
(1) Acetyl-CoA + Oxaloacetate <=> Citrate. Citrate + CoA <=> Acetyl-CoA + H2O + Oxaloacetate (R00351, EC 2.3.3.1, 2.3.3.5). Catalysed by citrate synthase: gltA (STMDT12_C07880); 2-methylcitrate synthase: STMDT12_C04310.
(2) Citrate => Isocitrate. Citrate <=> cis-Aconitate + H2O (R01325, EC 4.2.1.3). Catalysed by aconitate hydratase: STMDT12_C17340; aconitate hydratase 2 / 2-methylisocitrate dehydratase: STMDT12_C01590. Then: Isocitrate <=> cis-Aconitate + H2O (R01900, EC 4.2.1.3). Catalysed by aconitate hydratase: STMDT12_C17340; aconitate hydratase 2 / 2-methylisocitrate dehydratase: STMDT12_C01590. Alternatively: Citrate <=> Isocitrate (R01324, EC 4.2.1.3). Catalysed by aconitate hydratase: STMDT12_C17340; aconitate hydratase 2 / 2-methylisocitrate dehydratase: STMDT12_C01590.
(3) Isocitrate => 2-Oxoglutarate. Isocitrate + NADP+ <=> Oxalosuccinate + NADPH + H+ (R01899, EC 1.1.1.42). Catalysed by isocitrate dehydrogenase: STMDT12_C12570. Then: Oxalosuccinate <=> 2-Oxoglutarate + CO2 (R00268, EC 1.1.1.42). Catalysed by isocitrate dehydrogenase: STMDT12_C12570. Alternatively: Isocitrate + NADP+ <=> 2-Oxoglutarate + CO2 + NADPH + H+ (R00267, EC 1.1.1.42). Catalysed by isocitrate dehydrogenase: STMDT12_C12570.
(4) 2-Oxoglutarate + Enzyme N6-(lipoyl)lysine => [Dihydrolipoyllysine-residue succinyltransferase] S-succinyldihydrolipoyllysine. 2-Oxoglutarate + Thiamin diphosphate <=> 3-Carboxy-1-hydroxypropyl-ThPP + CO2 (R00621, EC 1.2.4.2). Catalysed by 2-oxoglutarate dehydrogenase E1 component: sucA (STMDT12_C07930). Then: 3-Carboxy-1-hydroxypropyl-ThPP + Enzyme N6-(lipoyl)lysine <=> [Dihydrolipoyllysine-residue succinyltransferase] S-succinyldihydrolipoyllysine + Thiamin diphosphate (R03316, EC 1.2.4.2). Catalysed by 2-oxoglutarate dehydrogenase E1 component: sucA. Alternatively: 2-Oxoglutarate + Enzyme N6-(lipoyl)lysine <=> [Dihydrolipoyllysine-residue succinyltransferase] S-succinyldihydrolipoyllysine + CO2 (R01700, EC 1.2.4.2). Catalysed by 2-oxoglutarate dehydrogenase E1 component: sucA.
(5) [Dihydrolipoyllysine-residue succinyltransferase] S-succinyldihydrolipoyllysine => Succinyl-CoA + Enzyme N6-(dihydrolipoyl)lysine. Succinyl-CoA + Enzyme N6-(dihydrolipoyl)lysine <=> CoA + [Dihydrolipoyllysine-residue succinyltransferase] S-succinyldihydrolipoyllysine (R02570, EC 2.3.1.61). Catalysed by 2-oxoglutarate dehydrogenase E2 component (dihydrolipoamide succinyltransferase): STMDT12_C07940.
(6) Enzyme N6-(dihydrolipoyl)lysine => Enzyme N6-(lipoyl)lysine. Enzyme N6-(dihydrolipoyl)lysine + NAD+ <=> Enzyme N6-(lipoyl)lysine + NADH + H+ (R07618, EC 1.8.1.4). Catalysed by dihydrolipoyl dehydrogenase: STMDT12_C01550.
(7) Succinyl-CoA <=> Succinate. ATP + Succinate + CoA <=> ADP + Orthophosphate + Succinyl-CoA (R00405, EC 6.2.1.5). Catalysed by succinyl-CoA synthetase alpha subunit: STMDT12_C07960; succinyl-CoA synthetase beta subunit: sucC (STMDT12_C07950).
(8) Succinate <=> Fumarate. Quinone + Succinate <=> Hydroquinone + Fumarate (R02164, EC 1.3.5.1). Catalysed by succinate dehydrogenase flavoprotein subunit: sdhA (STMDT12_C07910); succinate dehydrogenase iron-sulfur subunit: sdhB (STMDT12_C07920); succinate dehydrogenase cytochrome b subunit: sdhC (STMDT12_C07890); succinate dehydrogenase membrane anchor subunit: sdhD (STMDT12_C07900); succinate dehydrogenase flavoprotein subunit: STMDT12_C44750; succinate dehydrogenase iron-sulfur subunit: STMDT12_C44740; succinate dehydrogenase subunit C: STMDT12_C44730; succinate dehydrogenase subunit D: STMDT12_C44720.
(9) Fumarate <=> (S)-Malate. (S)-Malate <=> Fumarate + H2O (R01082, EC 4.2.1.2). Catalysed by fumarate hydratase, class I: STMDT12_C14810, STMDT12_C44330; fumarate hydratase subunit alpha: STMDT12_C08150; fumarate hydratase subunit beta: STMDT12_C08140; fumarate hydratase, class II: fumC (STMDT12_C14820).
(10) (S)-Malate <=> Oxaloacetate. (S)-Malate + NAD+ <=> Oxaloacetate + NADH + H+ (R00342, EC 1.1.1.37). Catalysed by malate dehydrogenase: STMDT12_C34170.

Reaction sequence 4 (genes listed for only part of it):
(1) Oxaloacetate + Propanoyl-CoA <=> 2-Methylcitrate. 2-Methylcitrate + CoA <=> Propanoyl-CoA + Oxaloacetate + H2O (R00931, EC 2.3.3.5). Catalysed by 2-methylcitrate synthase: STMDT12_C04310.
(2) 2-Methylcitrate => 2-Methyl-trans-aconitate. Reaction R11263. No gene is listed for this step.
(3) 2-Methyl-trans-aconitate => (Z)-But-2-ene-1,2,3-tricarboxylate. Reaction R11264. No gene is listed for this step.
- Alternative to steps 2-3: 2-Methylcitrate => (Z)-But-2-ene-1,2,3-tricarboxylate. 2-Methylcitrate <=> (Z)-But-2-ene-1,2,3-tricarboxylate + H2O (R04424, EC 4.2.1.79). Catalysed by 2-methylcitrate dehydratase: prpD (STMDT12_C04320).
(4) (Z)-But-2-ene-1,2,3-tricarboxylate <=> (2S,3R)-3-Hydroxybutane-1,2,3-tricarboxylate. (2S,3R)-3-Hydroxybutane-1,2,3-tricarboxylate <=> (Z)-But-2-ene-1,2,3-tricarboxylate + H2O (R04425, EC 4.2.1.99). Catalysed by aconitate hydratase 2 / 2-methylisocitrate dehydratase: STMDT12_C01590; aconitate hydratase A / 2-methylisocitrate dehydratase: STMDT12_C17340.
(5) (2S,3R)-3-Hydroxybutane-1,2,3-tricarboxylate <=> Succinate. (2S,3R)-3-Hydroxybutane-1,2,3-tricarboxylate <=> Pyruvate + Succinate (R00409, EC 4.1.3.30). Catalysed by isocitrate/methylisocitrate lyase: STMDT12_C43170; methylisocitrate lyase: prpB (STMDT12_C04300).
(6) Succinate <=> Fumarate. Reaction R02164 (sdhA, sdhB, sdhC, sdhD, STMDT12_C44750, STMDT12_C44740, STMDT12_C44730, STMDT12_C44720), as in step 8 of reaction sequence 3.
(7) Fumarate <=> (S)-Malate. Reaction R01082 (STMDT12_C14810, STMDT12_C44330, STMDT12_C08150, STMDT12_C08140, fumC), as in step 9 of reaction sequence 3.
(8) (S)-Malate <=> Oxaloacetate. Reaction R00342 (STMDT12_C34170), as in step 10 of reaction sequence 3.

Reaction sequence 5:
(1) D-Ribulose 5-phosphate + Formaldehyde <=> D-arabino-Hex-3-ulose 6-phosphate (R05338, EC 4.1.2.43). Catalysed by 3-hexulose-6-phosphate synthase: STMDT12_C28070.
(2) D-arabino-Hex-3-ulose 6-phosphate <=> D-Fructose 6-phosphate (R05339, EC 5.3.1.27). Catalysed by 6-phospho-3-hexuloisomerase: STMDT12_C28080.
(3) D-Fructose 6-phosphate => D-Fructose 1,6-bisphosphate. Reaction R00756 (STMDT12_C42090, STMDT12_C13430), as in step 3 of reaction sequence 2.
(4) D-Fructose 1,6-bisphosphate <=> D-Glyceraldehyde 3-phosphate. Reaction R01068 (STMDT12_C31210, STMDT12_C21620), as in step 4 of reaction sequence 2.

Reaction sequence 6:
(1) Acetyl-CoA + Oxaloacetate <=> Citrate. Reaction R00351 (gltA, STMDT12_C04310), as in step 1 of reaction sequence 3.
(2) Citrate => cis-Aconitate. Reaction R01325 (STMDT12_C17340, STMDT12_C01590), as in step 2 of reaction sequence 3.
(3) cis-Aconitate => Isocitrate. Reaction R01900 (STMDT12_C17340, STMDT12_C01590), as in step 2 of reaction sequence 3.
(4) Isocitrate => Glyoxylate. Isocitrate <=> Succinate + Glyoxylate (R00479, EC 4.1.3.1). Catalysed by isocitrate/methylisocitrate lyase: STMDT12_C43170.
(5) Acetyl-CoA + Glyoxylate <=> (S)-Malate. (S)-Malate + CoA <=> Acetyl-CoA + H2O + Glyoxylate (R00472, EC 2.3.3.9). Catalysed by malate synthase: STMDT12_C43160.
(6) (S)-Malate <=> Oxaloacetate. Reaction R00342 (STMDT12_C34170), as in step 10 of reaction sequence 3.

Reaction sequence 7:
(1) beta-D-Glucose 6-phosphate => D-Glucono-1,5-lactone 6-phosphate. Reaction R02736 (STMDT12_C19110), as in step 1 of reaction sequence 1.
(2) D-Glucono-1,5-lactone 6-phosphate => 6-Phospho-D-gluconate. Reaction R02035 (STMDT12_C08380), as in step 2 of reaction sequence 1.
(3) 6-Phospho-D-gluconate => 2-Dehydro-3-deoxy-6-phospho-D-gluconate. 6-Phospho-D-gluconate <=> 2-Dehydro-3-deoxy-6-phospho-D-gluconate + H2O (R02036, EC 4.2.1.12). Catalysed by phosphogluconate dehydratase: STMDT12_C19100.
(4) 2-Dehydro-3-deoxy-6-phospho-D-gluconate <=> D-Glyceraldehyde 3-phosphate + Pyruvate (R05605, EC 4.1.2.14). Catalysed by 2-dehydro-3-deoxyphosphogluconate aldolase / (4S)-4-hydroxy-2-oxoglutarate aldolase: STMDT12_C19090.

Reaction sequence 8:
(1) Glycine + Lipoylprotein <=> [Protein]-S8-aminomethyldihydrolipoyllysine + CO2 (R03425, EC 1.4.4.2). Catalysed by glycine cleavage system P protein (glycine dehydrogenase): STMDT12_C31060.
(2) [Protein]-S8-aminomethyldihydrolipoyllysine + Tetrahydrofolate <=> Dihydrolipoylprotein + 5,10-Methylenetetrahydrofolate + Ammonia (R04125, EC 2.1.2.10). Catalysed by glycine cleavage system T protein (aminomethyltransferase): gcvT (STMDT12_C31080).
(3) Dihydrolipoylprotein => Lipoylprotein. Dihydrolipoylprotein + NAD+ <=> Lipoylprotein + NADH + H+ (R03815, EC 1.8.1.4). Catalysed by dihydrolipoyl dehydrogenase: STMDT12_C01550.
(4) From the substrate of step 2: Glycine + Tetrahydrofolate => Ammonia + 5,10-Methylenetetrahydrofolate. Glycine + Tetrahydrofolate + NAD+ <=> 5,10-Methylenetetrahydrofolate + Ammonia + CO2 + NADH + H+ (R01221, EC 1.4.1.27). Catalysed by glycine cleavage system P protein (glycine dehydrogenase): STMDT12_C31060; dihydrolipoyl dehydrogenase: STMDT12_C01550; glycine cleavage system T protein (aminomethyltransferase): gcvT; glycine cleavage system H protein: STMDT12_C31070.

Reaction sequence 9:
(1) 3-Phospho-D-glycerate => 3-Phosphonooxypyruvate. 3-Phospho-D-glycerate + NAD+ <=> 3-Phosphonooxypyruvate + NADH + H+ (R01513, EC 1.1.1.95). Catalysed by D-3-phosphoglycerate dehydrogenase / 2-oxoglutarate reductase: STMDT12_C31150.
(2) 3-Phosphonooxypyruvate => O-Phospho-L-serine. O-Phospho-L-serine + 2-Oxoglutarate <=> 3-Phosphonooxypyruvate + L-Glutamate (R04173, EC 2.6.1.52). Catalysed by phosphoserine aminotransferase: STMDT12_C09940.
(3) O-Phospho-L-serine => L-Serine. O-Phospho-L-serine + H2O <=> L-Serine + Orthophosphate (R00582, EC 3.1.3.3). Catalysed by phosphoserine phosphatase: serB (STMDT12_C47030).

Reaction sequence 10:
(1) Pyruvate + Thiamin diphosphate => 2-(alpha-Hydroxyethyl)thiamine diphosphate. Pyruvate + Thiamin diphosphate <=> 2-(alpha-Hydroxyethyl)thiamine diphosphate + CO2 (R00014, EC 1.2.4.1). Catalysed by pyruvate dehydrogenase E1 component: aceE (STMDT12_C01530).
(2) 2-(alpha-Hydroxyethyl)thiamine diphosphate + Enzyme N6-(lipoyl)lysine <=> [Dihydrolipoyllysine-residue acetyltransferase] S-acetyldihydrolipoyllysine + Thiamin diphosphate (R03270, EC 1.2.4.1). Catalysed by pyruvate dehydrogenase E1 component: aceE.
(3) [Dihydrolipoyllysine-residue acetyltransferase] S-acetyldihydrolipoyllysine => Acetyl-CoA + Enzyme N6-(dihydrolipoyl)lysine. Acetyl-CoA + Enzyme N6-(dihydrolipoyl)lysine <=> CoA + [Dihydrolipoyllysine-residue acetyltransferase] S-acetyldihydrolipoyllysine (R02569, EC 2.3.1.12). Catalysed by pyruvate dehydrogenase E2 component (dihydrolipoyllysine-residue acetyltransferase): aceF (STMDT12_C01540).
- Alternative to steps 1-3: Pyruvate => Acetyl-CoA. Pyruvate + CoA + NAD+ <=> Acetyl-CoA + CO2 + NADH + H+ (R00209, EC 1.2.1.104). Catalysed by pyruvate dehydrogenase E1 component: aceE; dihydrolipoyl dehydrogenase: STMDT12_C01550; pyruvate dehydrogenase E2 component (dihydrolipoyllysine-residue acetyltransferase): aceF. Alternatively: 2 Reduced ferredoxin + Acetyl-CoA + CO2 + 2 H+ <=> 2 Oxidized ferredoxin + Pyruvate + CoA (R01196, EC 1.2.7.1). Catalysed by pyruvate-ferredoxin/flavodoxin oxidoreductase: STMDT12_C16700. Alternatively: Pyruvate + CoA + Oxidized flavodoxin <=> Acetyl-CoA + CO2 + Reduced flavodoxin (R10866, EC 1.2.8.1). Catalysed by pyruvate-ferredoxin/flavodoxin oxidoreductase: STMDT12_C16700.
(4) Enzyme N6-(dihydrolipoyl)lysine => Enzyme N6-(lipoyl)lysine. Reaction R07618 (STMDT12_C01550), as in step 6 of reaction sequence 3.

Reaction sequence 11:
(1) L-Serine => O-Acetyl-L-serine. L-Serine + Acetyl-CoA <=> O-Acetyl-L-serine + CoA (R00586, EC 2.3.1.30). Catalysed by serine O-acetyltransferase: cysE (STMDT12_C37560).
(2) O-Acetyl-L-serine + Hydrogen sulfide => L-Cysteine. O-Acetyl-L-serine + Hydrogen sulfide <=> L-Cysteine + Acetate (R00897, EC 2.5.1.47). Catalysed by cysteine synthase: STMDT12_C05220, STMDT12_C24480.

Reaction sequence 12:
(1) Acetyl-CoA <=> Acetyl phosphate. Acetyl-CoA + Orthophosphate <=> CoA + Acetyl phosphate (R00230, EC 2.3.1.8). Catalysed by phosphate acetyltransferase: STMDT12_C23590.
(2) Acetyl phosphate <=> Acetate. ATP + Acetate <=> ADP + Acetyl phosphate (R00315, EC 2.7.2.1). Catalysed by acetate kinase: STMDT12_C23580.

Reaction sequence 13 (genes listed for only part of it):
(1) CO2 + D-Ribulose 1,5-bisphosphate => 3-Phospho-D-glycerate. Reaction R00024. No gene is listed for this step.
(2) 3-Phospho-D-glycerate <=> 3-Phospho-D-glyceroyl phosphate. Reaction R01512 (pgk), as in step 7 of reaction sequence 2.
(3) 3-Phospho-D-glyceroyl phosphate <=> D-Glyceraldehyde 3-phosphate. Reaction R01061 (STMDT12_C13070), as in step 6 of reaction sequence 2.
(4) D-Glyceraldehyde 3-phosphate <=> Glycerone phosphate. Reaction R01015 (tpiA), as in step 5 of reaction sequence 2.
(5) D-Glyceraldehyde 3-phosphate + Glycerone phosphate <=> D-Fructose 1,6-bisphosphate. Reaction R01068 (STMDT12_C31210, STMDT12_C21620), as in step 4 of reaction sequence 2.
(6) D-Fructose 1,6-bisphosphate => D-Fructose 6-phosphate. D-Fructose 1,6-bisphosphate + H2O <=> D-Fructose 6-phosphate + Orthophosphate (R00762, EC 3.1.3.11). Catalysed by fructose-1,6-bisphosphatase II: glpX (STMDT12_C42320); fructose-1,6-bisphosphatase I: STMDT12_C45430.
(7) D-Fructose 6-phosphate + D-Glyceraldehyde 3-phosphate <=> D-Erythrose 4-phosphate + D-Xylulose 5-phosphate. Reaction R01067 (STMDT12_C23610, STMDT12_C23620, STMDT12_C24930, STMDT12_C31290), as in step 8 of reaction sequence 1.
(8) D-Erythrose 4-phosphate + Glycerone phosphate => Sedoheptulose 1,7-bisphosphate. Sedoheptulose 1,7-bisphosphate <=> Glycerone phosphate + D-Erythrose 4-phosphate (R01829, EC 4.1.2.13). Catalysed by fructose-bisphosphate aldolase, class II: STMDT12_C31210; fructose-bisphosphate aldolase, class I: STMDT12_C21620.
(9) From the product of step 7: D-Erythrose 4-phosphate + D-Fructose 6-phosphate <=> Sedoheptulose 7-phosphate + D-Glyceraldehyde 3-phosphate. Reaction R08575 (STMDT12_C00060, STMDT12_C24920), as in step 7 of reaction sequence 1.
(10) From the product of step 8: Sedoheptulose 1,7-bisphosphate => Sedoheptulose 7-phosphate. Reaction R01845. No gene is listed for this step.
(11) Sedoheptulose 7-phosphate + D-Glyceraldehyde 3-phosphate <=> D-Ribose 5-phosphate + D-Xylulose 5-phosphate. Reaction R01641 (STMDT12_C23610, STMDT12_C23620, STMDT12_C24930, STMDT12_C31290), as in step 6 of reaction sequence 1.
(12) D-Ribose 5-phosphate <=> D-Ribulose 5-phosphate. Reaction R01056 (STMDT12_C31160), as in step 5 of reaction sequence 1.
(13) From the product of step 11: D-Xylulose 5-phosphate <=> D-Ribulose 5-phosphate. Reaction R01529 (STMDT12_C35380, STMDT12_C42270), as in step 4 of reaction sequence 1.
(14) D-Ribulose 5-phosphate => D-Ribulose 1,5-bisphosphate. ATP + D-Ribulose 5-phosphate <=> ADP + D-Ribulose 1,5-bisphosphate (R01523, EC 2.7.1.19). Catalysed by phosphoribulokinase: STMDT12_C35180.

Reaction sequence 14 (genes listed for only part of it):
(1) Acetyl-CoA <=> Pyruvate. Reaction R01196 (STMDT12_C16700), as in the alternative to steps 1-3 of reaction sequence 10.
(2) Pyruvate => Phosphoenolpyruvate. ATP + Pyruvate + H2O <=> AMP + Phosphoenolpyruvate + Orthophosphate (R00199, EC 2.7.9.2). Catalysed by pyruvate, water dikinase: STMDT12_C13660.
(3) Phosphoenolpyruvate => Oxaloacetate. Orthophosphate + Oxaloacetate <=> H2O + Phosphoenolpyruvate + CO2 (R00345, EC 4.1.1.31). Catalysed by phosphoenolpyruvate carboxylase: STMDT12_C42670.
(4) Oxaloacetate <=> (S)-Malate. Reaction R00342 (STMDT12_C34170), as in step 10 of reaction sequence 3.
(5) (S)-Malate <=> Fumarate. Reaction R01082 (STMDT12_C14810, STMDT12_C44330, STMDT12_C08150, STMDT12_C08140, fumC), as in step 9 of reaction sequence 3.
(6) Fumarate <=> Succinate. Reaction R02164 (sdhA, sdhB, sdhC, sdhD, STMDT12_C44750, STMDT12_C44740, STMDT12_C44730, STMDT12_C44720), as in step 8 of reaction sequence 3.
(7) Succinate <=> Succinyl-CoA. Reaction R00405 (STMDT12_C07960, sucC), as in step 7 of reaction sequence 3.
(8) Succinyl-CoA => Succinate semialdehyde. Reaction R09280. No gene is listed for this step.
(9) Succinate semialdehyde <=> 4-Hydroxybutanoic acid. Reaction R09281. No gene is listed for this step.
(10) 4-Hydroxybutanoic acid => 4-Hydroxybutyryl-CoA. Reaction R09279. No gene is listed for this step.
(11) 4-Hydroxybutyryl-CoA <=> Crotonoyl-CoA. Reaction R10782. No gene is listed for this step.
(12) Crotonoyl-CoA <=> (S)-3-Hydroxybutanoyl-CoA. (S)-3-Hydroxybutanoyl-CoA <=> Crotonoyl-CoA + H2O (R03026, EC 4.2.1.17). Catalysed by 3-hydroxyacyl-CoA dehydrogenase / enoyl-CoA hydratase / 3-hydroxybutyryl-CoA epimerase: fadJ (STMDT12_C24100); 3-hydroxyacyl-CoA dehydrogenase / enoyl-CoA hydratase / 3-hydroxybutyryl-CoA epimerase / enoyl-CoA isomerase: fadB (STMDT12_C41330).
(13) (S)-3-Hydroxybutanoyl-CoA <=> Acetoacetyl-CoA. (S)-3-Hydroxybutanoyl-CoA + NAD+ <=> Acetoacetyl-CoA + NADH + H+ (R01975, EC 1.1.1.35). Catalysed by 3-hydroxyacyl-CoA dehydrogenase / enoyl-CoA hydratase / 3-hydroxybutyryl-CoA epimerase: fadJ; 3-hydroxyacyl-CoA dehydrogenase / enoyl-CoA hydratase / 3-hydroxybutyryl-CoA epimerase / enoyl-CoA isomerase: fadB.
(14) Acetoacetyl-CoA <=> Acetyl-CoA. 2 Acetyl-CoA <=> CoA + Acetoacetyl-CoA (R00238, EC 2.3.1.9). Catalysed by acetyl-CoA C-acetyltransferase: STMDT12_C30690.

Further reactions:
- Acetyl-CoA => Malonyl-CoA. ATP + Acetyl-CoA + HCO3- <=> ADP + Orthophosphate + Malonyl-CoA (R00742, EC 6.4.1.2). Catalysed by acetyl-CoA carboxylase, biotin carboxylase subunit: STMDT12_C34390; acetyl-CoA carboxylase carboxyl transferase subunit alpha: STMDT12_C02330; acetyl-CoA carboxylase carboxyl transferase subunit beta: STMDT12_C23880; acetyl-CoA carboxylase biotin carboxyl carrier protein: STMDT12_C34380.
- 3-Hydroxypropionyl-CoA => Propenoyl-CoA. 3-Hydroxypropionyl-CoA <=> Propenoyl-CoA + H2O (R03045, EC 4.2.1.17). Catalysed by 3-hydroxyacyl-CoA dehydrogenase / enoyl-CoA hydratase / 3-hydroxybutyryl-CoA epimerase: fadJ; 3-hydroxyacyl-CoA dehydrogenase / enoyl-CoA hydratase / 3-hydroxybutyryl-CoA epimerase / enoyl-CoA isomerase: fadB.
- 3-Methylfumaryl-CoA => (3S)-Citramalyl-CoA. 3-Methylfumaryl-CoA + H2O <=> (3S)-Citramalyl-CoA (R09282, EC 4.2.1.153). Catalysed by 3-methylfumaryl-CoA hydratase: STMDT12_C09120.
- Hydrogen peroxide => Oxygen. 2 Hydrogen peroxide <=> Oxygen + 2 H2O (R00009, EC 1.11.1.6). Catalysed by catalase: katE (STMDT12_C13350).
- Glycine => L-Serine. 5,10-Methylenetetrahydrofolate + Glycine + H2O <=> Tetrahydrofolate + L-Serine (R00945, EC 2.1.2.1). Catalysed by glycine hydroxymethyltransferase: glyA (STMDT12_C25750).
- (S)-Malate <=> Pyruvate. (S)-Malate + NAD+ <=> Pyruvate + CO2 + NADH + H+ (R00214, EC 1.1.1.38). Catalysed by malate dehydrogenase (oxaloacetate-decarboxylating): STMDT12_C15850.
- Acetate => Acetyl-CoA. ATP + Acetate + CoA <=> AMP + Diphosphate + Acetyl-CoA (R00235, EC 6.2.1.1). Catalysed by acetyl-CoA synthetase: STMDT12_C44110.
- CO2 => Formate. CO2 + Hydrogen <=> Formate (R12754, EC 1.17.98.5). Catalysed by formate dehydrogenase (hydrogenase) / hydrogen-dependent carbon dioxide reductase: STMDT12_C44200.
- 10-Formyltetrahydrofolate => 5,10-Methenyltetrahydrofolate. 5,10-Methenyltetrahydrofolate + H2O <=> 10-Formyltetrahydrofolate + H+ (R01655, EC 3.5.4.9). Catalysed by methylenetetrahydrofolate dehydrogenase (NADP+) / methenyltetrahydrofolate cyclohydrolase: STMDT12_C06060.
- 5,10-Methenyltetrahydrofolate => 5,10-Methylenetetrahydrofolate. 5,10-Methylenetetrahydrofolate + NADP+ <=> 5,10-Methenyltetrahydrofolate + NADPH (R01220, EC 1.5.1.5). Catalysed by methylenetetrahydrofolate dehydrogenase (NADP+) / methenyltetrahydrofolate cyclohydrolase: STMDT12_C06060.
- 5,10-Methylenetetrahydrofolate => 5-Methyltetrahydrofolate. 5-Methyltetrahydrofolate + NAD+ <=> 5,10-Methylenetetrahydrofolate + NADH + H+ (R07168, EC 1.5.1.54). Catalysed by methylenetetrahydrofolate reductase (NADH): metF (STMDT12_C42540).
- 3-Oxopropanoate => Acetyl-CoA. 3-Oxopropanoate + CoA + NAD+ <=> Acetyl-CoA + CO2 + NADH + H+ (R00705, EC 1.2.1.18, 1.2.1.27). Catalysed by malonate-semialdehyde dehydrogenase (acetylating) / methylmalonate-semialdehyde dehydrogenase: STMDT12_C45510.
- 3-Oxopropanoate => Acetyl-CoA. 3-Oxopropanoate + CoA + NADP+ <=> Acetyl-CoA + CO2 + NADPH + H+ (R00706, EC 1.2.1.18). Catalysed by malonate-semialdehyde dehydrogenase (acetylating) / methylmalonate-semialdehyde dehydrogenase: STMDT12_C45510.
- 2-Dehydro-3-deoxy-D-gluconate => 2-Dehydro-3-deoxy-6-phospho-D-gluconate. ATP + 2-Dehydro-3-deoxy-D-gluconate <=> ADP + 2-Dehydro-3-deoxy-6-phospho-D-gluconate (R01541, EC 2.7.1.45). Catalysed by 2-dehydro-3-deoxygluconokinase: STMDT12_C36670.
- Oxaloacetate => Phosphoenolpyruvate. ATP + Oxaloacetate <=> ADP + Phosphoenolpyruvate + CO2 (R00341, EC 4.1.1.49). Catalysed by phosphoenolpyruvate carboxykinase (ATP): STMDT12_C35550.
- (S)-Malate <=> Pyruvate + CO2. (S)-Malate + NADP+ <=> Pyruvate + CO2 + NADPH + H+ (R00216, EC 1.1.1.40). Catalysed by malate dehydrogenase (oxaloacetate-decarboxylating)(NADP+): STMDT12_C24910.
- D-Ribose 5-phosphate <=> 5-Phospho-alpha-D-ribose 1-diphosphate. ATP + D-Ribose 5-phosphate <=> AMP + 5-Phospho-alpha-D-ribose 1-diphosphate (R01049, EC 2.7.6.1). Catalysed by ribose-phosphate pyrophosphokinase: STMDT12_C18010.
- 2-Oxoglutarate <=> L-Glutamate. L-Glutamate + NADP+ + H2O <=> 2-Oxoglutarate + Ammonia + NADPH + H+ (R00248, EC 1.4.1.3). Catalysed by glutamate dehydrogenase (NAD(P)+): STMDT12_C18160.
- Succinate semialdehyde <=> 4-Hydroxybutanoic acid. 4-Hydroxybutanoic acid + NAD+ <=> Succinate semialdehyde + NADH + H+ (R01644, EC 1.1.1.61). Catalysed by 4-hydroxybutyrate dehydrogenase / sulfolactaldehyde 3-reductase: STMDT12_C41660.
- 2-Oxoglutarate => Succinyl-CoA. 2-Oxoglutarate + CoA + NAD+ <=> Succinyl-CoA + CO2 + NADH + H+ (R08549, EC 1.2.1.105). Catalysed by 2-oxoglutarate dehydrogenase E1 component: sucA; dihydrolipoyl dehydrogenase: STMDT12_C01550; 2-oxoglutarate dehydrogenase E2 component (dihydrolipoamide succinyltransferase): STMDT12_C07940.
- alpha-D-Glucose 6-phosphate <=> beta-D-Fructose 6-phosphate (R02740, EC 5.3.1.9). Catalysed by glucose-6-phosphate isomerase: pgi; glucose-6-phosphate isomerase, archaeal: STMDT12_C28090.
- L-Serine => Ammonia + Pyruvate. L-Serine <=> Pyruvate + Ammonia (R00220, EC 4.3.1.17, 4.3.1.19). Catalysed by L-serine dehydratase: STMDT12_C18470, STMDT12_C22170, STMDT12_C30230, STMDT12_C32980; threonine dehydratase: tdcB (STMDT12_C33020), ilvA (STMDT12_C40590).
- Ammonia => Carbamoyl phosphate. ATP + Ammonia + HCO3- <=> ADP + Carbamoyl phosphate + H2O (R00150, EC 2.7.2.2). Catalysed by carbamate kinase: STMDT12_C05960, STMDT12_C45940.
- Formate => CO2. Formate + NAD+ <=> H+ + CO2 + NADH (R00519, EC 1.17.1.9). Catalysed by formate dehydrogenase major subunit: STMDT12_C41820; formate dehydrogenase iron-sulfur subunit: STMDT12_C41810; formate dehydrogenase subunit gamma: STMDT12_C41800.
- D-Gluconic acid => 6-Phospho-D-gluconate. ATP + D-Gluconic acid <=> ADP + 6-Phospho-D-gluconate (R01737, EC 2.7.1.12). Catalysed by gluconokinase: gntK (STMDT12_C35960), idnK (STMDT12_C46130).
- Formaldehyde => Formate. S-Formylglutathione + H2O <=> Formate + Glutathione (R00527, EC 3.1.2.12). Catalysed by S-formylglutathione hydrolase: STMDT12_C22150.
- Formaldehyde => Formate. S-(Hydroxymethyl)glutathione + NAD+ <=> S-Formylglutathione + NADH + H+ (R06983, EC 1.1.1.284). Catalysed by S-(hydroxymethyl)glutathione dehydrogenase / alcohol dehydrogenase: STMDT12_C16460.

This pathway is Carbon metabolism - Salmonella enterica subsp. enterica serovar Typhimurium T000240.
KEGG pathway sem01200
Class: Pathway map

Carbon metabolism is the most basic aspect of life. This map presents an overall view of central carbon metabolism, where the number of carbons is shown for each compound denoted by a circle, excluding a cofactor (CoA, CoM, THF, or THMPT) that is replaced by an asterisk. The map contains carbon utilization pathways of glycolysis (map00010), pentose phosphate pathway (map00030), and citrate cycle (map00020), and six known carbon fixation pathways (map00710 and map00720) as well as some pathways of methane metabolism (map00680). The six carbon fixation pathways are: (1) reductive pentose phosphate cycle (Calvin cycle) in plants and cyanobacteria that perform oxygenic photosynthesis, (2) reductive citrate cycle in photosynthetic green sulfur bacteria and some chemolithoautotrophs, (3) 3-hydroxypropionate bi-cycle in photosynthetic green nonsulfur bacteria, two variants of 4-hydroxybutyrate pathways in Crenarchaeota called (4) hydroxypropionate-hydroxybutyrate cycle and (5) dicarboxylate-hydroxybutyrate cycle, and (6) reductive acetyl-CoA pathway in methanogenic bacteria.

Modules complete in this genome:
- Serine biosynthesis, glycerate-3P => serine (M00020)
- Cysteine biosynthesis, serine => cysteine (M00021)
- Formaldehyde assimilation, ribulose monophosphate pathway (M00345)
- Citrate cycle, first carbon oxidation, oxaloacetate => 2-oxoglutarate (M00010)
- Citrate cycle, second carbon oxidation, 2-oxoglutarate => oxaloacetate (M00011)
- Glyoxylate cycle (M00012)
- Glycolysis, core module involving three-carbon compounds (M00002)
- Pentose phosphate pathway (Pentose phosphate cycle) (M00004)
- PRPP biosynthesis, ribose-5P => PRPP (M00005)
- Pentose phosphate pathway, oxidative phase, glucose-6P => ribulose-5P (M00006)
- Glycolysis (Embden-Meyerhof pathway), glucose => pyruvate (M00001)
- Pentose phosphate pathway, non-oxidative phase, fructose-6P => ribose-5P (M00007)
- Entner-Doudoroff pathway, glucose-6P => glyceraldehyde-3P + pyruvate (M00008)
- Citrate cycle (TCA cycle, Krebs cycle) (M00009)
- Glycine cleavage system (M00621)
- Phosphate acetyltransferase-acetate kinase pathway, acetyl-CoA => acetate (M00579)
- Pentose phosphate pathway, archaea, fructose-6P => ribose-5P (M00580)
- CAM (Crassulacean acid metabolism), dark (M00168)
- Pyruvate oxidation, pyruvate => acetyl-CoA (M00307)
- Methylcitrate cycle (M00982)
